A KEGG organism pathway
Organism: Macrococcus bovicus (Prokaryotes > Bacteria > Bacilli > Macrococcus)
The steps and any description are KEGG's general ones. This genome's genes are matched to them by orthology.
Only part of this genome's gene assignments is listed here. (part 2 of 2)

Further reactions:
* Pyruvate <=> Acetyl-CoA. 2 Reduced ferredoxin + Acetyl-CoA + CO2 + 2 H+ <=> 2 Oxidized ferredoxin + Pyruvate + CoA (R01196, EC 1.2.7.11). Catalysed by 2-oxoglutarate/2-oxoacid ferredoxin oxidoreductase subunit alpha: QSV55_05265; 2-oxoglutarate/2-oxoacid ferredoxin oxidoreductase subunit beta: QSV55_05270.
* L-Tyrosine <=> 3-(4-Hydroxyphenyl)pyruvate. L-Tyrosine + 2-Oxoglutarate <=> 3-(4-Hydroxyphenyl)pyruvate + L-Glutamate (R00734, EC 2.6.1.1, 2.6.1.9). Catalysed by aspartate aminotransferase: QSV55_05985; histidinol-phosphate aminotransferase: hisC.
* Dimethylallyl diphosphate <=> tRNA containing 6-isopentenyladenosine. Dimethylallyl diphosphate + tRNA adenine <=> Diphosphate + tRNA containing 6-isopentenyladenosine (R01122, EC 2.5.1.75). Catalysed by tRNA dimethylallyltransferase: miaA (QSV55_05360).
* 2-Oxoglutarate <=> Succinyl-CoA. 2 Reduced ferredoxin + Succinyl-CoA + CO2 + 2 H+ <=> 2 Oxidized ferredoxin + 2-Oxoglutarate + CoA (R01197, EC 1.2.7.11, 1.2.7.3). Catalysed by 2-oxoglutarate/2-oxoacid ferredoxin oxidoreductase subunit alpha: QSV55_05265; 2-oxoglutarate/2-oxoacid ferredoxin oxidoreductase subunit beta: QSV55_05270.
* 2-Oxoglutarate <=> Succinyl-CoA. 2-Oxoglutarate + CoA + NAD+ <=> Succinyl-CoA + CO2 + NADH + H+ (R08549, EC 1.2.1.105). Catalysed by 2-oxoglutarate dehydrogenase E1 component: QSV55_05795; dihydrolipoyl dehydrogenase: lpdA; 2-oxoglutarate dehydrogenase E2 component (dihydrolipoamide succinyltransferase): odhB (QSV55_05790).
* Uroporphyrinogen I <=> Coproporphyrinogen I. Uroporphyrinogen I <=> Coproporphyrinogen I + 4 CO2 (R04972, EC 4.1.1.37). Catalysed by uroporphyrinogen decarboxylase: hemE.
* Coproporphyrinogen III <=> Coproporphyrin III. Coproporphyrinogen III + 3 Oxygen <=> Coproporphyrin III + 3 Hydrogen peroxide (R04178, EC 1.3.3.15). Catalysed by protoporphyrinogen/coproporphyrinogen III oxidase: hemY.
* Heme <=> Heme O. Heme + H2O + trans,trans-Farnesyl diphosphate <=> Heme O + Diphosphate (R07411, EC 2.5.1.141). Catalysed by heme o synthase: cyoE (QSV55_04405).
* Heme O <=> Heme A. Heme O + H2O + 2 Acceptor <=> Heme A + 2 Reduced acceptor (R07412, EC 1.17.99.9). Catalysed by heme a synthase: QSV55_04400.
* Heme <=> 5-Oxo-delta-bilirubin. Heme + 5 Reduced acceptor + 4 Oxygen <=> 5-Oxo-delta-bilirubin + Fe2+ + Formaldehyde + 5 Acceptor + 4 H2O (R10468, EC 1.14.99.48). Catalysed by heme oxygenase (staphylobilin-producing): QSV55_02205.
* 3-Phospho-D-glycerate <=> 3-Phospho-D-glyceroyl phosphate. ATP + 3-Phospho-D-glycerate <=> ADP + 3-Phospho-D-glyceroyl phosphate (R01512, EC 2.7.2.3). Catalysed by phosphoglycerate kinase: QSV55_03260.
* L-Serine <=> Pyruvate. L-Serine <=> Pyruvate + Ammonia (R00220, EC 4.3.1.17, 4.3.1.19). Catalysed by L-serine dehydratase: sdaAB (QSV55_07880), sdaAA (QSV55_07885); threonine dehydratase: tdcB (QSV55_01780).
* D-Glycerate <=> 2-Phospho-D-glycerate. D-Glycerate + ATP <=> 2-Phospho-D-glycerate + ADP (R08572, EC 2.7.1.165). Catalysed by glycerate 2-kinase: QSV55_03075.
* 2-Phospho-D-glycerate <=> Phosphoenolpyruvate. 2-Phospho-D-glycerate <=> Phosphoenolpyruvate + H2O (R00658, EC 4.2.1.11). Catalysed by enolase 1/2/3: eno (QSV55_03275).
* 2-Phospho-D-glycerate <=> 3-Phospho-D-glycerate (R01518, EC 5.4.2.12). Catalysed by 2,3-bisphosphoglycerate-independent phosphoglycerate mutase: gpmI (QSV55_03270).
* Ammonia <=> L-Glutamine. L-Glutamine + H2O <=> L-Glutamate + Ammonia (R00256, EC 3.5.1.2, 6.3.5.5). Catalysed by carbamoyl-phosphate synthase large subunit: carB; carbamoyl-phosphate synthase small subunit: carA; phosphoribosylformylglycinamidine synthase subunit PurQ / glutaminase: purQ (QSV55_04175).
* L-Proline <=> (S)-1-Pyrroline-5-carboxylate. L-Proline + NAD+ <=> (S)-1-Pyrroline-5-carboxylate + NADH + H+ (R01248, EC 1.5.1.2). Catalysed by pyrroline-5-carboxylate reductase: proC (QSV55_06250).
* L-Proline <=> (S)-1-Pyrroline-5-carboxylate. L-Proline + NADP+ <=> (S)-1-Pyrroline-5-carboxylate + NADPH + H+ (R01251, EC 1.5.1.2). Catalysed by pyrroline-5-carboxylate reductase: proC.
* ATP + Glycerol <=> ADP + sn-Glycerol 3-phosphate (R00847, EC 2.7.1.30). Catalysed by glycerol kinase: glpK (QSV55_05345).
* Links D-Glyceraldehyde and D-Glycerate. D-Glyceraldehyde + NAD+ + H2O <=> D-Glycerate + NADH + H+ (R01752, EC 1.2.1.3). Catalysed by aldehyde dehydrogenase (NAD+): QSV55_04900.
* ADP <=> ATP. ATP + NDP <=> ADP + Nucleoside triphosphate (R00331, EC 2.7.4.6). Catalysed by nucleoside-diphosphate kinase: ndk (QSV55_06080).
* L-Ornithine <=> L-Glutamate 5-semialdehyde. L-Ornithine + 2-Oxoglutarate <=> L-Glutamate 5-semialdehyde + L-Glutamate (R00667, EC 2.6.1.13). Catalysed by ornithine--oxo-acid transaminase: QSV55_03575.
* S-Adenosylmethioninamine + Putrescine <=> Spermidine. S-Adenosylmethioninamine + Putrescine <=> 5'-Methylthioadenosine + Spermidine (R01920, EC 2.5.1.16). Catalysed by spermidine synthase: speE (QSV55_09605).
* sn-Glycerol 3-phosphate <=> 1-Acyl-sn-glycerol 3-phosphate. Acyl phosphate + sn-Glycerol 3-phosphate <=> 1-Acyl-sn-glycerol 3-phosphate + Orthophosphate (R12241, EC 2.3.1.275). Catalysed by acyl phosphate:glycerol-3-phosphate acyltransferase: plsY (QSV55_05595).
* D-Ribulose 5-phosphate <=> D-Xylulose 5-phosphate (R01529, EC 5.1.3.1). Catalysed by ribulose-phosphate 3-epimerase: rpe (QSV55_04815).
* 2-Polyprenyl-6-methoxy-1,4-benzoquinone <=> 2-Polyprenyl-3-methyl-6-methoxy-1,4-benzoquinone. 2-Polyprenyl-6-methoxy-1,4-benzoquinone + S-Adenosyl-L-methionine <=> 2-Polyprenyl-3-methyl-6-methoxy-1,4-benzoquinone + S-Adenosyl-L-homocysteine (R08774). Catalysed by demethylmenaquinone methyltransferase / 2-methoxy-6-polyprenyl-1,4-benzoquinol methylase: QSV55_06090.
* D-Fructose 6-phosphate <=> D-Fructose 1,6-bisphosphate. ATP + D-Fructose 6-phosphate <=> ADP + D-Fructose 1,6-bisphosphate (R00756, EC 2.7.1.11). Catalysed by 6-phosphofructokinase 1: pfkA (QSV55_07735).
* D-Fructose 1,6-bisphosphate <=> Glycerone phosphate + D-Glyceraldehyde 3-phosphate (R01068, EC 4.1.2.13). Catalysed by fructose-bisphosphate aldolase, class II: QSV55_10220.
* D-Glyceraldehyde 3-phosphate <=> Glycerone phosphate (R01015, EC 5.3.1.1). Catalysed by triosephosphate isomerase (TIM): tpiA (QSV55_03265).
* D-Glyceraldehyde 3-phosphate <=> 3-Phospho-D-glyceroyl phosphate. D-Glyceraldehyde 3-phosphate + Orthophosphate + NAD+ <=> 3-Phospho-D-glyceroyl phosphate + NADH + H+ (R01061, EC 1.2.1.12, 1.2.1.59). Catalysed by glyceraldehyde 3-phosphate dehydrogenase (phosphorylating): gap (QSV55_03255); glyceraldehyde-3-phosphate dehydrogenase (NAD(P)+) (phosphorylating): QSV55_07685.
* D-Glyceraldehyde 3-phosphate <=> 3-Phospho-D-glyceroyl phosphate. D-Glyceraldehyde 3-phosphate + Orthophosphate + NADP+ <=> 3-Phospho-D-glyceroyl phosphate + NADPH + H+ (R01063, EC 1.2.1.59). Catalysed by glyceraldehyde-3-phosphate dehydrogenase (NAD(P)+) (phosphorylating): QSV55_07685.
* D-Glyceraldehyde 3-phosphate + D-Fructose 6-phosphate <=> D-Erythrose 4-phosphate + D-Xylulose 5-phosphate. D-Fructose 6-phosphate + D-Glyceraldehyde 3-phosphate <=> D-Erythrose 4-phosphate + D-Xylulose 5-phosphate (R01067, EC 2.2.1.1). Catalysed by transketolase: tkt (QSV55_05515).
* D-Glyceraldehyde 3-phosphate + Sedoheptulose 7-phosphate <=> D-Xylulose 5-phosphate + D-Ribose 5-phosphate. Sedoheptulose 7-phosphate + D-Glyceraldehyde 3-phosphate <=> D-Ribose 5-phosphate + D-Xylulose 5-phosphate (R01641, EC 2.2.1.1). Catalysed by transketolase: tkt.
* D-Ribose 5-phosphate <=> 5-Phospho-alpha-D-ribose 1-diphosphate. ATP + D-Ribose 5-phosphate <=> AMP + 5-Phospho-alpha-D-ribose 1-diphosphate (R01049, EC 2.7.6.1). Catalysed by ribose-phosphate pyrophosphokinase: QSV55_11040.
* D-Ribose 5-phosphate <=> D-Ribulose 5-phosphate (R01056, EC 5.3.1.6). Catalysed by ribose 5-phosphate isomerase B: rpiB (QSV55_10165).
* D-Fructose 6-phosphate <=> D-Fructose 1,6-bisphosphate. D-Fructose 1,6-bisphosphate + H2O <=> D-Fructose 6-phosphate + Orthophosphate (R00762, EC 3.1.3.11). Catalysed by fructose-1,6-bisphosphatase II: glpX (QSV55_10205).
* 2-Oxoadipate <=> Glutaryl-CoA. 2-Oxoadipate + CoA + NAD+ <=> Glutaryl-CoA + CO2 + NADH + H+ (R01933, EC 1.2.1.-). Catalysed by dihydrolipoyl dehydrogenase: lpdA; 2-oxoglutarate dehydrogenase E2 component (dihydrolipoamide succinyltransferase): odhB.
* S-Adenosyl-L-methionine <=> S-Adenosylmethioninamine. S-Adenosyl-L-methionine + H+ <=> S-Adenosylmethioninamine + CO2 (R00178, EC 4.1.1.50). Catalysed by S-adenosylmethionine decarboxylase: speD (QSV55_09600).
* 2,3,4,5-Tetrahydrodipicolinate <=> N-Acetyl-L-2-amino-6-oxopimelate. 2,3,4,5-Tetrahydrodipicolinate + Acetyl-CoA + H2O <=> N-Acetyl-L-2-amino-6-oxopimelate + CoA (R04364, EC 2.3.1.89). Catalysed by tetrahydrodipicolinate N-acetyltransferase: dapD (QSV55_01935).
* L-Arginine <=> Urea + L-Ornithine. L-Arginine + H2O <=> L-Ornithine + Urea (R00551, EC 3.5.3.1). Catalysed by arginase: rocF (QSV55_02330).
* Agmatine <=> Putrescine. Agmatine + H2O <=> Putrescine + Urea (R01157, EC 3.5.3.11). Catalysed by agmatinase: speB (QSV55_09610).
* Isocitrate <=> Oxalosuccinate. Isocitrate + NADP+ <=> Oxalosuccinate + NADPH + H+ (R01899, EC 1.1.1.42). Catalysed by isocitrate dehydrogenase: icd (QSV55_07715).
* Oxalosuccinate <=> 2-Oxoglutarate. Oxalosuccinate <=> 2-Oxoglutarate + CO2 (R00268, EC 1.1.1.42). Catalysed by isocitrate dehydrogenase: icd.
* (S)-Malate <=> Oxaloacetate. (S)-Malate + Quinone <=> Oxaloacetate + Hydroquinone (R00361, EC 1.1.5.4). Catalysed by malate dehydrogenase (quinone): mqo (QSV55_02520).
* (S)-Malate <=> Fumarate. (S)-Malate <=> Fumarate + H2O (R01082, EC 4.2.1.2). Catalysed by fumarate hydratase, class II: fumC (QSV55_08720).
* D-Glucose 1-phosphate <=> alpha-D-Glucose 6-phosphate (R00959, EC 5.4.2.2). Catalysed by phosphoglucomutase: QSV55_04675.
* alpha-D-Glucose 6-phosphate <=> beta-D-Glucose 6-phosphate (R02739, EC 5.3.1.9). Catalysed by glucose-6-phosphate isomerase: QSV55_03600.
* beta-D-Glucose 6-phosphate <=> D-Glucono-1,5-lactone 6-phosphate. beta-D-Glucose 6-phosphate + NADP+ <=> D-Glucono-1,5-lactone 6-phosphate + NADPH + H+ (R02736, EC 1.1.1.363, 1.1.1.49). Catalysed by glucose-6-phosphate 1-dehydrogenase: zwf (QSV55_06260).
* 6-Phospho-D-gluconate <=> D-Ribulose 5-phosphate. 6-Phospho-D-gluconate + NADP+ <=> D-Ribulose 5-phosphate + CO2 + NADPH + H+ (R01528, EC 1.1.1.44). Catalysed by 6-phosphogluconate dehydrogenase: gndA (QSV55_06275).
* 6-Phospho-D-gluconate <=> D-Ribulose 5-phosphate. 6-Phospho-D-gluconate + NAD+ <=> D-Ribulose 5-phosphate + CO2 + NADH + H+ (R10221, EC 1.1.1.343). Catalysed by 6-phosphogluconate dehydrogenase: gndA.
* beta-D-Glucose 6-phosphate <=> D-Glucono-1,5-lactone 6-phosphate. beta-D-Glucose 6-phosphate + NAD+ <=> D-Glucono-1,5-lactone 6-phosphate + NADH + H+ (R10907, EC 1.1.1.363). Catalysed by glucose-6-phosphate 1-dehydrogenase: zwf.
* alpha-D-Glucose 6-phosphate <=> beta-D-Fructose 6-phosphate (R02740, EC 5.3.1.9). Catalysed by glucose-6-phosphate isomerase: QSV55_03600.
* alpha-D-Glucose 6-phosphate <=> D-Fructose 6-phosphate (R13199, EC 5.3.1.9). Catalysed by glucose-6-phosphate isomerase: QSV55_03600.
* D-Glucose 1-phosphate <=> D-Glucose 6-phosphate (R08639, EC 5.4.2.2). Catalysed by phosphoglucomutase: QSV55_04675.
* D-Glucose 6-phosphate <=> D-Glucose. ATP + D-Glucose <=> ADP + D-Glucose 6-phosphate (R00299, EC 2.7.1.2). Catalysed by glucokinase: QSV55_06470.
* D-Gluconic acid <=> 6-Phospho-D-gluconate. ATP + D-Gluconic acid <=> ADP + 6-Phospho-D-gluconate (R01737, EC 2.7.1.12). Catalysed by gluconokinase: gntK (QSV55_02605).
* D-Glucose 6-phosphate <=> D-Fructose 6-phosphate (R00771, EC 5.3.1.9). Catalysed by glucose-6-phosphate isomerase: QSV55_03600.
* Starch <=> D-Glucose 1-phosphate. Starch + Orthophosphate <=> Amylose + D-Glucose 1-phosphate (R02111, EC 2.4.1.1). Catalysed by pullulanase: pulA (QSV55_04680).
* Starch <=> Maltose + Dextrin. Starch <=> Dextrin + Maltose (R02112, EC 3.2.1.1). Catalysed by alpha-amylase: QSV55_02265.
* Maltodextrin <=> Maltose. Maltodextrin + H2O <=> Maltose (R11262, EC 3.2.1.1). Catalysed by alpha-amylase: QSV55_02265.
* Succinate <=> Succinyl-CoA. ATP + Succinate + CoA <=> ADP + Orthophosphate + Succinyl-CoA (R00405, EC 6.2.1.5). Catalysed by succinyl-CoA synthetase alpha subunit: sucD (QSV55_05035); succinyl-CoA synthetase beta subunit: sucC (QSV55_05030).
* Succinate <=> Fumarate. Quinone + Succinate <=> Hydroquinone + Fumarate (R02164, EC 1.3.5.1). Catalysed by succinate dehydrogenase flavoprotein subunit: sdhA (QSV55_07475); succinate dehydrogenase iron-sulfur subunit: sdhB (QSV55_07470); succinate dehydrogenase cytochrome b subunit: QSV55_07480.
* L-Threonine <=> 2-Oxobutanoate. L-Threonine <=> 2-Oxobutanoate + Ammonia (R00996, EC 4.3.1.19). Catalysed by threonine dehydratase: tdcB.
* Fe-coproporphyrin III <=> Coproporphyrin III. Fe-coproporphyrin III + 2 H+ <=> Coproporphyrin III + Fe2+ (R11329, EC 4.99.1.9). Catalysed by protoporphyrin/coproporphyrin ferrochelatase: hemH.
* Aminofructose 6-phosphate <=> Iminoerythrose 4-phosphate. Aminofructose 6-phosphate + D-Ribose 5-phosphate <=> Iminoerythrose 4-phosphate + Sedoheptulose 7-phosphate (R06590, EC 2.2.1.1). Catalysed by transketolase: tkt.
* AMP <=> ADP. ATP + AMP <=> 2 ADP (R00127, EC 2.7.4.3). Catalysed by adenylate kinase: QSV55_01550.
* IMP <=> 1-(5'-Phosphoribosyl)-5-formamido-4-imidazolecarboxamide. IMP + H2O <=> 1-(5'-Phosphoribosyl)-5-formamido-4-imidazolecarboxamide (R01127, EC 3.5.4.10). Catalysed by phosphoribosylaminoimidazolecarboxamide formyltransferase / IMP cyclohydrolase: purH (QSV55_04200).
* IMP <=> Xanthosine 5'-phosphate. IMP + NAD+ + H2O <=> Xanthosine 5'-phosphate + NADH + H+ (R01130, EC 1.1.1.205). Catalysed by IMP dehydrogenase: guaB (QSV55_11290).
* Xanthosine 5'-phosphate <=> Xanthine. Xanthosine 5'-phosphate + Diphosphate <=> Xanthine + 5-Phospho-alpha-D-ribose 1-diphosphate (R02142, EC 2.4.2.22, 2.4.2.8). Catalysed by hypoxanthine phosphoribosyltransferase: hpt (QSV55_10990); xanthine phosphoribosyltransferase: xpt (QSV55_11300).
* Xanthosine <=> Xanthine. Xanthosine + Orthophosphate <=> Xanthine + alpha-D-Ribose 1-phosphate (R02297, EC 2.4.2.1). Catalysed by purine-nucleoside phosphorylase: deoD (QSV55_01105).
* (S)-Lactate <=> Pyruvate. (S)-Lactate + NAD+ <=> Pyruvate + NADH + H+ (R00703, EC 1.1.1.27). Catalysed by L-lactate dehydrogenase: QSV55_01255.
* Ethanol <=> Acetaldehyde. Ethanol + NAD+ <=> Acetaldehyde + NADH + H+ (R00754, EC 1.1.1.1). Catalysed by S-(hydroxymethyl)glutathione dehydrogenase / alcohol dehydrogenase: QSV55_01125.
* 5-Phosphoribosylamine <=> 5-Phospho-alpha-D-ribose 1-diphosphate. 5-Phosphoribosylamine + Diphosphate + L-Glutamate <=> L-Glutamine + 5-Phospho-alpha-D-ribose 1-diphosphate + H2O (R01072, EC 2.4.2.14). Catalysed by amidophosphoribosyltransferase: purF (QSV55_04185).
* alpha-D-Glucose <=> beta-D-Glucose (R01602, EC 5.1.3.3). Catalysed by aldose 1-epimerase: QSV55_10405.
* beta-D-Glucose <=> beta-D-Glucose 6-phosphate. ATP + beta-D-Glucose <=> ADP + beta-D-Glucose 6-phosphate (R01600, EC 2.7.1.2). Catalysed by glucokinase: QSV55_06470.
* Apo-[acyl-carrier protein] <=> Acyl-carrier protein. CoA + Apo-[acyl-carrier protein] <=> Adenosine 3',5'-bisphosphate + Acyl-carrier protein (R01625, EC 2.7.8.7). Catalysed by holo-[acyl-carrier protein] synthase: acpS (QSV55_09980).
* alpha-D-Glucose <=> alpha-D-Glucose 6-phosphate. ATP + alpha-D-Glucose <=> ADP + alpha-D-Glucose 6-phosphate (R01786, EC 2.7.1.2). Catalysed by glucokinase: QSV55_06470.
* Links (S)-2-Methylbutanoyl-CoA and CoA. (S)-2-Methylbutanoyl-CoA + Enzyme N6-(dihydrolipoyl)lysine <=> CoA + [Dihydrolipoyllysine-residue (2-methylpropanoyl)transferase] S-(2-methylbutanoyl)dihydrolipoyllysine (R03174, EC 2.3.1.168). Catalysed by 2-oxoisovalerate dehydrogenase E2 component (dihydrolipoyl transacylase): QSV55_00850.
* 5-Phosphoribosylamine <=> 5'-Phosphoribosylglycinamide. ATP + 5-Phosphoribosylamine + Glycine <=> ADP + Orthophosphate + 5'-Phosphoribosylglycinamide (R04144, EC 6.3.4.13). Catalysed by phosphoribosylamine---glycine ligase: purD (QSV55_04205).
* 5'-Phosphoribosylglycinamide <=> 5'-Phosphoribosyl-N-formylglycinamide. 10-Formyltetrahydrofolate + 5'-Phosphoribosylglycinamide <=> Tetrahydrofolate + 5'-Phosphoribosyl-N-formylglycinamide (R04325, EC 2.1.2.2). Catalysed by phosphoribosylglycinamide formyltransferase 1: purN (QSV55_04195).
* 5'-Phosphoribosyl-N-formylglycinamide <=> 2-(Formamido)-N1-(5'-phosphoribosyl)acetamidine. ATP + 5'-Phosphoribosyl-N-formylglycinamide + L-Glutamine + H2O <=> ADP + Orthophosphate + 2-(Formamido)-N1-(5'-phosphoribosyl)acetamidine + L-Glutamate (R04463, EC 6.3.5.3). Catalysed by phosphoribosylformylglycinamidine synthase subunit PurS: purS (QSV55_04170); phosphoribosylformylglycinamidine synthase subunit PurQ / glutaminase: purQ; phosphoribosylformylglycinamidine synthase subunit PurL: purL (QSV55_04180).
* 2-(Formamido)-N1-(5'-phosphoribosyl)acetamidine <=> Aminoimidazole ribotide. ATP + 2-(Formamido)-N1-(5'-phosphoribosyl)acetamidine <=> ADP + Orthophosphate + Aminoimidazole ribotide (R04208, EC 6.3.3.1). Catalysed by phosphoribosylformylglycinamidine cyclo-ligase: purM (QSV55_04190).
* Aminoimidazole ribotide <=> 5-Carboxyamino-1-(5-phospho-D-ribosyl)imidazole. ATP + Aminoimidazole ribotide + HCO3- <=> ADP + Orthophosphate + 5-Carboxyamino-1-(5-phospho-D-ribosyl)imidazole (R07404, EC 6.3.4.18). Catalysed by 5-(carboxyamino)imidazole ribonucleotide synthase: purK (QSV55_04160).
* 5-Carboxyamino-1-(5-phospho-D-ribosyl)imidazole <=> 1-(5-Phospho-D-ribosyl)-5-amino-4-imidazolecarboxylate (R07405, EC 5.4.99.18). Catalysed by 5-(carboxyamino)imidazole ribonucleotide mutase: purE (QSV55_04155).
* 1-(5-Phospho-D-ribosyl)-5-amino-4-imidazolecarboxylate <=> 1-(5'-Phosphoribosyl)-5-amino-4-(N-succinocarboxamide)-imidazole. ATP + 1-(5-Phospho-D-ribosyl)-5-amino-4-imidazolecarboxylate + L-Aspartate <=> ADP + Orthophosphate + 1-(5'-Phosphoribosyl)-5-amino-4-(N-succinocarboxamide)-imidazole (R04591, EC 6.3.2.6). Catalysed by phosphoribosylaminoimidazole-succinocarboxamide synthase: QSV55_04165.
* 1-(5'-Phosphoribosyl)-5-amino-4-(N-succinocarboxamide)-imidazole <=> 1-(5'-Phosphoribosyl)-5-amino-4-imidazolecarboxamide. 1-(5'-Phosphoribosyl)-5-amino-4-(N-succinocarboxamide)-imidazole <=> Fumarate + 1-(5'-Phosphoribosyl)-5-amino-4-imidazolecarboxamide (R04559, EC 4.3.2.2). Catalysed by adenylosuccinate lyase: purB (QSV55_09505).
* 1-(5'-Phosphoribosyl)-5-amino-4-imidazolecarboxamide <=> 1-(5'-Phosphoribosyl)-5-formamido-4-imidazolecarboxamide. 10-Formyltetrahydrofolate + 1-(5'-Phosphoribosyl)-5-amino-4-imidazolecarboxamide <=> Tetrahydrofolate + 1-(5'-Phosphoribosyl)-5-formamido-4-imidazolecarboxamide (R04560, EC 2.1.2.3). Catalysed by phosphoribosylaminoimidazolecarboxamide formyltransferase / IMP cyclohydrolase: purH.
* 2-Octaprenyl-6-methoxy-1,4-benzoquinone <=> 2-Octaprenyl-3-methyl-6-methoxy-1,4-benzoquinone. 2-Octaprenyl-6-methoxy-1,4-benzoquinone + S-Adenosyl-L-methionine <=> 2-Octaprenyl-3-methyl-6-methoxy-1,4-benzoquinone + S-Adenosyl-L-homocysteine (R04990). Catalysed by demethylmenaquinone methyltransferase / 2-methoxy-6-polyprenyl-1,4-benzoquinol methylase: QSV55_06090.
* UDP-glucose <=> D-Glucose 1-phosphate. UTP + D-Glucose 1-phosphate <=> Diphosphate + UDP-glucose (R00289, EC 2.7.7.9). Catalysed by UTP--glucose-1-phosphate uridylyltransferase: galU (QSV55_04030).
* Sucrose <=> D-Fructose. Sucrose + H2O <=> D-Fructose + D-Glucose (R00801, EC 3.2.1.26). Catalysed by beta-fructofuranosidase: QSV55_09850.
* (S)-3-Methyl-2-oxopentanoic acid + Enzyme N6-(lipoyl)lysine <=> [Dihydrolipoyllysine-residue (2-methylpropanoyl)transferase] S-(2-methylbutanoyl)dihydrolipoyllysine + CO2 (R04225, EC 1.2.4.4). Catalysed by 2-oxoisovalerate dehydrogenase E1 component subunit alpha: QSV55_00840.
* Enzyme N6-(dihydrolipoyl)lysine + NAD+ <=> Enzyme N6-(lipoyl)lysine + NADH + H+ (R07618, EC 1.8.1.4). Catalysed by dihydrolipoyl dehydrogenase: lpdA.
* Sinigrin-6-phosphate + H2O <=> Allyl isothiocyanate + Sulfate + D-Glucose 6-phosphate (R13792, EC 3.2.1.86). Catalysed by 6-phospho-beta-glucosidase: QSV55_08150, QSV55_08820, QSV55_08850.

Other genes on the map:
* ppdK (QSV55_02040): pyruvate, phosphate dikinase [K01006; EC 2.7.9.1]
* plsX (QSV55_04855): phosphate acyltransferase [K03621; EC 2.3.1.274]

Name of this pathway: Biosynthesis of secondary metabolites - Macrococcus bovicus
KEGG pathway mboc01110

Modules complete in this genome:
* Cysteine biosynthesis, serine => cysteine (M00021)
* Shikimate pathway, phosphoenolpyruvate + erythrose-4P => chorismate (M00022)
* Riboflavin biosynthesis, plants and bacteria, GTP => riboflavin/FMN/FAD (M00125)
* Menaquinone biosynthesis, chorismate (+ polyprenyl-PP) => menaquinol (M00116)
* Pantothenate biosynthesis, valine/L-aspartate => pantothenate (M00119)
* C5 isoprenoid biosynthesis, non-mevalonate pathway (M00096)
